Pyruvate metabolism in Hungatella hathewayi DSM 13479
Subsystem of . (ModelSEED/MicrobiomeNotebooks), a genome-scale metabolic model of Hungatella hathewayi DSM 13479. It holds 10 reactions and 18 genes.
The model file names no subsystems; reactions are grouped by the subsystem or pathway that their identifiers have in BiGG, VMH, KEGG or MetaCyc, so a group may be only a fragment of its pathway.

1. (R)-Lactaldehyde:NAD+ oxidoreductase (rxn01831_c0), EC 1.1.1.21, 1.1.1.78, 1.1.1.79
   NAD + D-Lactaldehyde ⇌ NADH + H+ + 2-Oxopropanal  (cytosol)
   Genes: AJJCMD_23270 or AJJCMD_23270

2. (R)-S-Lactoylglutathione methylglyoxal-lyase (isomerizing) (rxn01834_c0), EC 4.4.1.5
   (R)-S-Lactoylglutathione ⇌ GSH + 2-Oxopropanal  (cytosol)
   Genes: AJJCMD_15315 or AJJCMD_27280 or AJJCMD_27310

3. (S)-lactaldehyde:NAD+ oxidoreductase (rxn01053_c0), EC 1.2.1.-, 1.2.1.21, 1.2.1.22
   H2O + NAD + L-Lactaldehyde ⇌ NADH + 2 H+ + L-Lactate  (cytosol)
   Genes: AJJCMD_30090

4. (S)-malate:NAD+ oxidoreductase (decarboxylating) (rxn00159_c0), EC 1.1.1.38, 1.1.1.39
   NAD + L-Malate → NADH + CO2 + Pyruvate  (cytosol)
   Genes: AJJCMD_12680

5. ATP:pyruvate,phosphate phosphotransferase (rxn00151_c0), EC 2.7.9.1
   ATP + Phosphate + Pyruvate → PPi + AMP + Phosphoenolpyruvate + 2 H+  (cytosol)
   Genes: AJJCMD_07140

6. phosphate:oxaloacetate carboxy-lyase (adding phosphate;phosphoenolpyruvate-forming) (rxn00251_c0), EC 4.1.1.31
   H2O + CO2 + Phosphoenolpyruvate → Phosphate + Oxaloacetate + H+  (cytosol)

7. oxaloacetate carboxy-lyase (pyruvate-forming) (rxn00162_c0), EC 1.1.1.38, 1.1.1.40, 4.1.1.112
   Oxaloacetate + H+ → CO2 + Pyruvate  (cytosol)
   Genes: (AJJCMD_00040 or AJJCMD_20575 or AJJCMD_28605) and AJJCMD_31385 and AJJCMD_20570

8. Acetyl-CoA:formate C-acetyltransferase (rxn00157_c0), EC 2.3.1.54
   CoA + Pyruvate → Acetyl-CoA + Formate  (cytosol)
   Genes: AJJCMD_02370 or AJJCMD_02380 or AJJCMD_06085 or AJJCMD_16230 or AJJCMD_28365

9. Acetyl phosphate phosphohydrolase (rxn00227_c0), EC 3.6.1.7
   H2O + Acetylphosphate → Phosphate + Acetate + H+  (cytosol)
   Genes: AJJCMD_13830

10. (S)-Malate:NADP+ oxidoreductase(oxaloacetate-decarboxylating) (rxn00161_c0), EC 1.1.1.40
   NADP + L-Malate → NADPH + CO2 + Pyruvate  (cytosol)
   Genes: AJJCMD_12680

Genes: AJJCMD_00040, AJJCMD_20575, AJJCMD_28605, AJJCMD_31385, AJJCMD_20570, AJJCMD_23270, AJJCMD_30090, AJJCMD_07140, AJJCMD_12680, AJJCMD_13830, AJJCMD_02370, AJJCMD_02380, AJJCMD_06085, AJJCMD_16230, AJJCMD_28365, AJJCMD_15315, AJJCMD_27280, AJJCMD_27310